A KEGG organism pathway
Organism: Mucilaginibacter robiniae (Prokaryotes > Bacteria > Bacteroidota > Mucilaginibacter)
The steps and any description are KEGG's general ones. This genome's genes are matched to them by orthology.

Reaction sequence 1
1) Pyruvate => (S)-2-Acetolactate. (S)-2-Acetolactate + CO2 <=> 2 Pyruvate (R00226, EC 2.2.1.6). Catalysed by acetolactate synthase I/II/III large subunit: ilvB (HH214_14035); acetolactate synthase I/III small subunit: ilvN (HH214_14030).
2) (S)-2-Acetolactate <=> 3-Hydroxy-3-methyl-2-oxobutanoic acid (R05071, EC 1.1.1.86). Catalysed by ketol-acid reductoisomerase: ilvC (HH214_14025).
3) 3-Hydroxy-3-methyl-2-oxobutanoic acid => (R)-2,3-Dihydroxy-3-methylbutanoate. (R)-2,3-Dihydroxy-3-methylbutanoate + NADP+ <=> 3-Hydroxy-3-methyl-2-oxobutanoic acid + NADPH + H+ (R04440, EC 1.1.1.86). Catalysed by ketol-acid reductoisomerase: ilvC.
  Alternative to steps 2-3: (S)-2-Acetolactate => (R)-2,3-Dihydroxy-3-methylbutanoate. (R)-2,3-Dihydroxy-3-methylbutanoate + NADP+ <=> (S)-2-Acetolactate + NADPH + H+ (R04439, EC 1.1.1.86). Catalysed by ketol-acid reductoisomerase: ilvC.
4) (R)-2,3-Dihydroxy-3-methylbutanoate => 3-Methyl-2-oxobutanoic acid. (R)-2,3-Dihydroxy-3-methylbutanoate <=> 3-Methyl-2-oxobutanoic acid + H2O (R04441, EC 4.2.1.9). Catalysed by dihydroxy-acid dehydratase: ilvD (HH214_14040).
5) 3-Methyl-2-oxobutanoic acid <=> L-Valine. L-Valine + 2-Oxoglutarate <=> 3-Methyl-2-oxobutanoic acid + L-Glutamate (R01214, EC 2.6.1.42). Catalysed by branched-chain amino acid aminotransferase: HH214_16685.
6) New starting compound: 2-Oxobutanoate => (S)-2-Aceto-2-hydroxybutanoate. Pyruvate + 2-Oxobutanoate <=> (S)-2-Aceto-2-hydroxybutanoate + CO2 (R08648, EC 2.2.1.6). Catalysed by acetolactate synthase I/II/III large subunit: ilvB; acetolactate synthase I/III small subunit: ilvN.
7) (S)-2-Aceto-2-hydroxybutanoate <=> (R)-3-Hydroxy-3-methyl-2-oxopentanoate (R05069, EC 1.1.1.86). Catalysed by ketol-acid reductoisomerase: ilvC.
8) (R)-3-Hydroxy-3-methyl-2-oxopentanoate => (R)-2,3-Dihydroxy-3-methylpentanoate. (R)-2,3-Dihydroxy-3-methylpentanoate + NADP+ <=> (R)-3-Hydroxy-3-methyl-2-oxopentanoate + NADPH + H+ (R05068, EC 1.1.1.86). Catalysed by ketol-acid reductoisomerase: ilvC.
9) (R)-2,3-Dihydroxy-3-methylpentanoate => (S)-3-Methyl-2-oxopentanoic acid. (R)-2,3-Dihydroxy-3-methylpentanoate <=> (S)-3-Methyl-2-oxopentanoic acid + H2O (R05070, EC 4.2.1.9). Catalysed by dihydroxy-acid dehydratase: ilvD.
10) (S)-3-Methyl-2-oxopentanoic acid <=> L-Isoleucine. L-Isoleucine + 2-Oxoglutarate <=> (S)-3-Methyl-2-oxopentanoic acid + L-Glutamate (R02199, EC 2.6.1.42). Catalysed by branched-chain amino acid aminotransferase: HH214_16685.

Reaction sequence 2
1) Oxaloacetate + Acetyl-CoA => Citrate. Citrate + CoA <=> Acetyl-CoA + H2O + Oxaloacetate (R00351, EC 2.3.3.1). Catalysed by citrate synthase: HH214_00545.
2) Citrate => Isocitrate. Citrate <=> cis-Aconitate + H2O (R01325, EC 4.2.1.3). Catalysed by aconitate hydratase A / 2-methylisocitrate dehydratase: HH214_03255. Then: Isocitrate <=> cis-Aconitate + H2O (R01900, EC 4.2.1.3). Catalysed by aconitate hydratase A / 2-methylisocitrate dehydratase: HH214_03255. Alternatively: Citrate <=> Isocitrate (R01324, EC 4.2.1.3). Catalysed by aconitate hydratase A / 2-methylisocitrate dehydratase: HH214_03255.
3) Isocitrate => 2-Oxoglutarate. Isocitrate + NADP+ <=> Oxalosuccinate + NADPH + H+ (R01899, EC 1.1.1.42). Catalysed by isocitrate dehydrogenase: HH214_04605, HH214_19785. Then: Oxalosuccinate <=> 2-Oxoglutarate + CO2 (R00268, EC 1.1.1.42). Catalysed by isocitrate dehydrogenase: HH214_04605, HH214_19785. Alternatively: Isocitrate + NADP+ <=> 2-Oxoglutarate + CO2 + NADPH + H+ (R00267, EC 1.1.1.42). Catalysed by isocitrate dehydrogenase: HH214_04605, HH214_19785.

Reaction sequence 3
1) 3-Methyl-2-oxobutanoic acid + Acetyl-CoA => alpha-Isopropylmalate. alpha-Isopropylmalate + CoA <=> Acetyl-CoA + 3-Methyl-2-oxobutanoic acid + H2O (R01213, EC 2.3.3.13). Catalysed by 2-isopropylmalate synthase: HH214_13995.
2) alpha-Isopropylmalate => (2R,3S)-3-Isopropylmalate. alpha-Isopropylmalate <=> 2-Isopropylmaleate + H2O (R03968, EC 4.2.1.33). Catalysed by 3-isopropylmalate/(R)-2-methylmalate dehydratase large subunit: leuC (HH214_14020); 3-isopropylmalate/(R)-2-methylmalate dehydratase small subunit: leuD (HH214_14010). Then: (2R,3S)-3-Isopropylmalate <=> 2-Isopropylmaleate + H2O (R04001, EC 4.2.1.33). Catalysed by 3-isopropylmalate/(R)-2-methylmalate dehydratase large subunit: leuC; 3-isopropylmalate/(R)-2-methylmalate dehydratase small subunit: leuD.
3) (2R,3S)-3-Isopropylmalate => 4-Methyl-2-oxopentanoate. (2R,3S)-3-Isopropylmalate + NAD+ <=> (2S)-2-Isopropyl-3-oxosuccinate + NADH + H+ (R04426, EC 1.1.1.85). Catalysed by 3-isopropylmalate dehydrogenase: leuB (HH214_14005). Then: 4-Methyl-2-oxopentanoate + CO2 <=> (2S)-2-Isopropyl-3-oxosuccinate (R01652). Non-enzymatic.

Reaction sequence 4 (genes listed for only part of it)
1) L-Glutamate => N-Acetyl-L-glutamate. Reaction R00259. No gene is listed for this step.
2) N-Acetyl-L-glutamate => N-Acetyl-L-glutamate 5-phosphate. ATP + N-Acetyl-L-glutamate <=> ADP + N-Acetyl-L-glutamate 5-phosphate (R02649, EC 2.7.2.8). Catalysed by acetylglutamate kinase: argB (HH214_19450).
3) N-Acetyl-L-glutamate 5-phosphate => N-Acetyl-L-glutamate 5-semialdehyde. N-Acetyl-L-glutamate 5-semialdehyde + Orthophosphate + NADP+ <=> N-Acetyl-L-glutamate 5-phosphate + NADPH + H+ (R03443, EC 1.2.1.38). Catalysed by N-acetyl-gamma-glutamyl-phosphate reductase: HH214_20220.
4) N-Acetyl-L-glutamate 5-semialdehyde => N-Acetylornithine. N-Acetylornithine + 2-Oxoglutarate <=> N-Acetyl-L-glutamate 5-semialdehyde + L-Glutamate (R02283, EC 2.6.1.11). Catalysed by acetylornithine/N-succinyldiaminopimelate aminotransferase: HH214_20215.
5) N-Acetylornithine => L-Ornithine. N-Acetylornithine + H2O <=> Acetate + L-Ornithine (R00669, EC 3.5.1.16). Catalysed by acetylornithine deacetylase: HH214_00785.

Reaction sequence 5 (genes listed for only part of it)
1) Pyruvate => (R)-2-Methylmalate. Reaction R07399. No gene is listed for this step.
2) (R)-2-Methylmalate => 2-Methylmaleate. (R)-2-Methylmalate <=> 2-Methylmaleate + H2O (R03896, EC 4.2.1.35). Catalysed by 3-isopropylmalate/(R)-2-methylmalate dehydratase large subunit: leuC; 3-isopropylmalate/(R)-2-methylmalate dehydratase small subunit: leuD.
3) 2-Methylmaleate => D-erythro-3-Methylmalate. 2-Methylmaleate + H2O <=> D-erythro-3-Methylmalate (R03898, EC 4.2.1.35). Catalysed by 3-isopropylmalate/(R)-2-methylmalate dehydratase large subunit: leuC; 3-isopropylmalate/(R)-2-methylmalate dehydratase small subunit: leuD.
4) D-erythro-3-Methylmalate => 2-Oxobutanoate. 2-Oxobutanoate + CO2 + NADH + H+ <=> D-erythro-3-Methylmalate + NAD+ (R00994, EC 1.1.1.85). Catalysed by 3-isopropylmalate dehydrogenase: leuB.

Further reactions
  L-Aspartate => 4-Phospho-L-aspartate. ATP + L-Aspartate <=> ADP + 4-Phospho-L-aspartate (R00480, EC 2.7.2.4). Catalysed by aspartate kinase: HH214_18670, HH214_19440.
  4-Phospho-L-aspartate => L-Aspartate 4-semialdehyde. L-Aspartate 4-semialdehyde + Orthophosphate + NADP+ <=> 4-Phospho-L-aspartate + NADPH + H+ (R02291, EC 1.2.1.11). Catalysed by aspartate-semialdehyde dehydrogenase: HH214_14935.
  Links 2-Oxoglutarate + L-Phenylalanine and L-Glutamate + Phenylpyruvate. L-Phenylalanine + 2-Oxoglutarate <=> Phenylpyruvate + L-Glutamate (R00694, EC 2.6.1.1). Catalysed by aspartate aminotransferase: HH214_06735, HH214_16465, HH214_19020.
  Links 2-Oxoglutarate + L-Tyrosine and L-Glutamate + 3-(4-Hydroxyphenyl)pyruvate. L-Tyrosine + 2-Oxoglutarate <=> 3-(4-Hydroxyphenyl)pyruvate + L-Glutamate (R00734, EC 2.6.1.1). Catalysed by aspartate aminotransferase: HH214_06735, HH214_16465, HH214_19020.
  2-Oxoglutarate => Succinyl-CoA. 2-Oxoglutarate + CoA + NAD+ <=> Succinyl-CoA + CO2 + NADH + H+ (R08549, EC 1.2.1.105). Catalysed by 2-oxoglutarate dehydrogenase E1 component: HH214_03210; dihydrolipoyl dehydrogenase: lpdA (HH214_17040), lpdA (HH214_18080); 2-oxoglutarate dehydrogenase E2 component (dihydrolipoamide succinyltransferase): odhB (HH214_03205), HH214_19165.
  2-Oxoadipate => Glutaryl-CoA. 2-Oxoadipate + CoA + NAD+ <=> Glutaryl-CoA + CO2 + NADH + H+ (R01933, EC 1.2.1.-). Catalysed by dihydrolipoyl dehydrogenase: lpdA; 2-oxoglutarate dehydrogenase E2 component (dihydrolipoamide succinyltransferase): odhB, HH214_19165.
  Pyruvate => Acetyl-CoA. Pyruvate + CoA + NAD+ <=> Acetyl-CoA + CO2 + NADH + H+ (R00209, EC 1.2.1.104). Catalysed by pyruvate dehydrogenase E1 component subunit alpha: pdhA (HH214_05375); pyruvate dehydrogenase E1 component subunit beta: HH214_08470; dihydrolipoyl dehydrogenase: lpdA; pyruvate dehydrogenase E2 component (dihydrolipoyllysine-residue acetyltransferase): HH214_05380.
  3-Methyl-2-oxobutanoic acid => 2-Methylpropanoyl-CoA. 3-Methyl-2-oxobutanoic acid + CoA + NAD+ <=> 2-Methylpropanoyl-CoA + CO2 + NADH + H+ (R01210, EC 1.2.1.25). Catalysed by dihydrolipoyl dehydrogenase: lpdA.
  2-Oxobutanoate <=> (S)-2-Aminobutanoate. (S)-2-Aminobutanoate + 2-Oxoglutarate <=> 2-Oxobutanoate + L-Glutamate (R10991, EC 2.6.1.42). Catalysed by branched-chain amino acid aminotransferase: HH214_16685.
  (S)-3-Methyl-2-oxopentanoic acid => (S)-2-Methylbutanoyl-CoA. (S)-3-Methyl-2-oxopentanoic acid + CoA + NAD+ <=> (S)-2-Methylbutanoyl-CoA + CO2 + NADH + H+ (R03171, EC 1.2.1.25). Catalysed by dihydrolipoyl dehydrogenase: lpdA.
  Oxaloacetate <=> L-Aspartate. L-Aspartate + 2-Oxoglutarate <=> Oxaloacetate + L-Glutamate (R00355, EC 2.6.1.1). Catalysed by aspartate aminotransferase: HH214_06735, HH214_16465, HH214_19020.
  alpha-Isopropylmalate => (2R,3S)-3-Isopropylmalate. (2R,3S)-3-Isopropylmalate <=> alpha-Isopropylmalate (R10170, EC 4.2.1.33). Catalysed by 3-isopropylmalate/(R)-2-methylmalate dehydratase large subunit: leuC; 3-isopropylmalate/(R)-2-methylmalate dehydratase small subunit: leuD.
  (2R,3S)-3-Isopropylmalate => 4-Methyl-2-oxopentanoate. (2R,3S)-3-Isopropylmalate + NAD+ <=> 4-Methyl-2-oxopentanoate + CO2 + NADH + H+ (R10052, EC 1.1.1.85). Catalysed by 3-isopropylmalate dehydrogenase: leuB.
  4-Methyl-2-oxopentanoate <=> L-Leucine. L-Leucine + 2-Oxoglutarate <=> 4-Methyl-2-oxopentanoate + L-Glutamate (R01090, EC 2.6.1.42). Catalysed by branched-chain amino acid aminotransferase: HH214_16685.
  4-Methyl-2-oxopentanoate => 3-Methylbutanoyl-CoA. 4-Methyl-2-oxopentanoate + CoA + NAD+ <=> 3-Methylbutanoyl-CoA + CO2 + NADH + H+ (R01651, EC 1.2.1.25). Catalysed by dihydrolipoyl dehydrogenase: lpdA.
  2-(2'-Methylthio)ethylmalic acid <=> 3-(2'-Methylthio)ethylmalic acid (R08620, EC 4.2.1.170). Catalysed by 3-isopropylmalate/(R)-2-methylmalate dehydratase large subunit: leuC.
  Links 2-Oxo-5-methylthiopentanoic acid and Homomethionine. 2-Oxo-5-methylthiopentanoic acid + L-Amino acid <=> Homomethionine + 2-Oxo acid (R08622, EC 2.6.1.-). Catalysed by branched-chain amino acid aminotransferase: HH214_16685.
  2-(3'-Methylthio)propylmalic acid <=> 3-(3'-Methylthio)propylmalic acid (R08624, EC 4.2.1.170). Catalysed by 3-isopropylmalate/(R)-2-methylmalate dehydratase large subunit: leuC.
  Links 2-Oxo-6-methylthiohexanoic acid and Dihomomethionine. 2-Oxo-6-methylthiohexanoic acid + L-Amino acid <=> Dihomomethionine + 2-Oxo acid (R08626, EC 2.6.1.-). Catalysed by branched-chain amino acid aminotransferase: HH214_16685.
  2-(4'-Methylthio)butylmalic acid <=> 3-(4'-Methylthio)butylmalic acid (R08628, EC 4.2.1.170). Catalysed by 3-isopropylmalate/(R)-2-methylmalate dehydratase large subunit: leuC.
  2-(5'-Methylthio)pentylmalic acid <=> 3-(5'-Methylthio)pentylmalic acid (R08634, EC 4.2.1.170). Catalysed by 3-isopropylmalate/(R)-2-methylmalate dehydratase large subunit: leuC.
  2-(6'-Methylthio)hexylmalic acid <=> 3-(6'-Methylthio)hexylmalic acid (R08641, EC 4.2.1.170). Catalysed by 3-isopropylmalate/(R)-2-methylmalate dehydratase large subunit: leuC.
  2-(7'-Methylthio)heptylmalic acid <=> 3-(7'-Methylthio)heptylmalic acid (R08645, EC 4.2.1.170). Catalysed by 3-isopropylmalate/(R)-2-methylmalate dehydratase large subunit: leuC.

This pathway is 2-Oxocarboxylic acid metabolism - Mucilaginibacter robiniae.
KEGG pathway mrob01210
Class: Pathway map

2-Oxocarboxylic acids, also called 2-oxo acids and alpha-keto acids, are the most elementary set of metabolites that includes pyruvate (2-oxopropanoate), 2-oxobutanoate, oxaloacetate (2-oxosuccinate) and 2-oxoglutarate. This diagram illustrates the architecture of chain extension and modification reaction modules for 2-oxocarboxylic acids. The chain extension module RM001 is a tricarboxylic pathway where acetyl-CoA derived carbon is used to extend the chain length by one. The chain modification modules RM002 (including RM032) and RM033, together with a reductive amination step (RC00006 or RC00036), generate basic and branched-chain amino acids, respectively. The modification module RM030 is used in the biosynthesis of glucosinolates, a class of plant secondary metabolites, for conversion to oxime followed by addition of thio-glucose moiety. Furthermore, the chain extension from 2-oxoadipate to 2-oxosuberate is followed by coenzyme B biosynthesis in methonogenic archaea.

Modules complete in this genome
  Valine/isoleucine biosynthesis, pyruvate => valine / 2-oxobutanoate => isoleucine (M00019)
  Citrate cycle, first carbon oxidation, oxaloacetate => 2-oxoglutarate (M00010)
  Citrate cycle, second carbon oxidation, 2-oxoglutarate => oxaloacetate (M00011)
  Leucine biosynthesis, 2-oxoisovalerate => 2-oxoisocaproate (M00432)
  Pyruvate oxidation, pyruvate => acetyl-CoA (M00307)

Related pathways
  Citrate cycle (TCA cycle); Arginine biosynthesis; Alanine, aspartate and glutamate metabolism; Glycine, serine and threonine metabolism; Cysteine and methionine metabolism; Valine, leucine and isoleucine biosynthesis; Lysine biosynthesis; Lysine degradation; Pyruvate metabolism; Propanoate metabolism; Methane metabolism
